Arginine biosynthesis - Bacillus subtilis subsp. subtilis RO-NN-1
KEGG pathway bsr00220
Organism: Bacillus subtilis subsp. subtilis RO-NN-1 (Prokaryotes > Bacteria > Bacilli > Bacillus)
Projected from a reference pathway through KEGG orthologs, so not all of it need apply to this organism.
Class: Metabolism > Amino acid metabolism

## Ornithine biosynthesis, glutamate => ornithine (module M00028, complete in this genome)
1. L-Glutamate => N-Acetyl-L-glutamate. Acetyl-CoA + L-Glutamate <=> CoA + N-Acetyl-L-glutamate (R00259, EC 2.3.1.1). Catalysed by glutamate N-acetyltransferase / amino-acid N-acetyltransferase: argJ (I33_1252); N-acetylglutamate synthase: I33_2140.
2. N-Acetyl-L-glutamate => N-Acetyl-L-glutamate 5-phosphate. ATP + N-Acetyl-L-glutamate <=> ADP + N-Acetyl-L-glutamate 5-phosphate (R02649, EC 2.7.2.8). Catalysed by acetylglutamate kinase: argB (I33_1253).
3. N-Acetyl-L-glutamate 5-phosphate => N-Acetyl-L-glutamate 5-semialdehyde. N-Acetyl-L-glutamate 5-semialdehyde + Orthophosphate + NADP+ <=> N-Acetyl-L-glutamate 5-phosphate + NADPH + H+ (R03443, EC 1.2.1.38). Catalysed by N-acetyl-gamma-glutamyl-phosphate reductase: argC (I33_1251).
4. N-Acetyl-L-glutamate 5-semialdehyde => N-Acetylornithine. N-Acetylornithine + 2-Oxoglutarate <=> N-Acetyl-L-glutamate 5-semialdehyde + L-Glutamate (R02283, EC 2.6.1.11). Catalysed by acetylornithine/N-succinyldiaminopimelate aminotransferase: argD (I33_1254).
5. N-Acetylornithine => L-Ornithine. N-Acetylornithine + H2O <=> Acetate + L-Ornithine (R00669, EC 3.5.1.16). Catalysed by acetylornithine deacetylase: I33_2214. Alternatively: N-Acetylornithine + L-Glutamate <=> L-Ornithine + N-Acetyl-L-glutamate (R02282, EC 2.3.1.35). Catalysed by glutamate N-acetyltransferase / amino-acid N-acetyltransferase: argJ.

## Arginine biosynthesis, ornithine => arginine (module M00844, complete in this genome)
1. Carbamoyl phosphate + L-Ornithine => L-Citrulline. Carbamoyl phosphate + L-Ornithine <=> Orthophosphate + L-Citrulline (R01398, EC 2.1.3.3). Catalysed by ornithine carbamoyltransferase: argF (I33_1257).
2. L-Citrulline + L-Aspartate => N-(L-Arginino)succinate. ATP + L-Citrulline + L-Aspartate <=> AMP + Diphosphate + N-(L-Arginino)succinate (R01954, EC 6.3.4.5). Catalysed by argininosuccinate synthase: argG (I33_2995).
3. N-(L-Arginino)succinate => L-Arginine + Fumarate. N-(L-Arginino)succinate <=> Fumarate + L-Arginine (R01086, EC 4.3.2.1). Catalysed by argininosuccinate lyase: argH (I33_2994).

## Ornithine-ammonia cycle (module M00978, partly present)
1. Ammonia => L-Glutamine. ATP + L-Glutamate + Ammonia <=> ADP + Orthophosphate + L-Glutamine (R00253, EC 6.3.1.2). Catalysed by glutamine synthetase: glnA (I33_1939).
2. L-Glutamine => Carbamoyl phosphate. 2 ATP + L-Glutamine + HCO3- + H2O <=> 2 ADP + Orthophosphate + L-Glutamate + Carbamoyl phosphate (R00575, EC 6.3.5.5). Catalysed by carbamoyl-phosphate synthase large subunit: I33_1739, I33_1256; carbamoyl-phosphate synthase small subunit: I33_1738, I33_1255.
3. Carbamoyl phosphate => L-Citrulline. Reaction R01398 (argF), as in step 1 of module M00844.
4. L-Citrulline => N-(L-Arginino)succinate. Reaction R01954 (argG), as in step 2 of module M00844.
5. N-(L-Arginino)succinate => L-Arginine. Reaction R01086 (argH), as in step 3 of module M00844.
6. L-Arginine => CO2 + Ammonia. Reaction R13308. No gene is listed for this step.

## Further reactions
* N-Acetyl-L-citrulline => L-Citrulline. N-Acetyl-L-citrulline + H2O <=> Acetate + L-Citrulline (R09107, EC 3.5.1.16). Catalysed by acetylornithine deacetylase: I33_2214.
* L-Arginine => L-Ornithine + Urea. L-Arginine + H2O <=> L-Ornithine + Urea (R00551, EC 3.5.3.1). Catalysed by arginase: rocF (I33_4202).
* L-Glutamate <=> Ammonia. L-Glutamate + NAD+ + H2O <=> 2-Oxoglutarate + Ammonia + NADH + H+ (R00243, EC 1.4.1.2). Catalysed by glutamate dehydrogenase: rocG (I33_3929), gudB (I33_2360).
* L-Arginine <=> L-Citrulline. 2 L-Arginine + 3 Reduced flavodoxin + 4 Oxygen <=> 2 L-Citrulline + 2 Nitric oxide + 3 Oxidized flavodoxin + 4 H2O (R11711, EC 1.14.14.47). Catalysed by nitric-oxide synthase, bacterial: I33_0861.
* L-Glutamine => Ammonia. L-Glutamine + H2O <=> L-Glutamate + Ammonia (R00256, EC 3.5.1.2, 6.3.5.5). Catalysed by glutaminase: I33_0283, I33_1665; carbamoyl-phosphate synthase large subunit: I33_1739, I33_1256; carbamoyl-phosphate synthase small subunit: I33_1738, I33_1255; phosphoribosylformylglycinamidine synthase subunit PurQ / glutaminase: purQ (I33_0734).
* Urea => Ammonia + HCO3-. Urea + 2 H2O <=> HCO3- + 2 Ammonia (R13420, EC 3.5.1.5). Catalysed by urease subunit alpha: ureC (I33_3800); urease subunit beta: ureB (I33_3801); urease subunit gamma: ureA (I33_3802).
* 2-Oxoglutarate => L-Glutamate. L-Aspartate + 2-Oxoglutarate <=> Oxaloacetate + L-Glutamate (R00355, EC 2.6.1.1). Catalysed by aspartate aminotransferase: aspB (I33_2297); aspartate aminotransferase: I33_1085.

## Compounds on the reference map, across all species
CO2; Ammonia; L-Glutamate; 2-Oxoglutarate; L-Aspartate; L-Arginine; L-Glutamine; L-Ornithine; Urea; Fumarate; Carbamoyl phosphate; L-Citrulline; N-Acetylornithine; N-Acetyl-L-glutamate; Urea-1-carboxylate; N-Acetyl-L-glutamate 5-semialdehyde; N-(L-Arginino)succinate; N-Acetyl-L-glutamate 5-phosphate; N-Acetyl-L-citrulline; LysW-L-glutamate; LysW-L-glutamyl 5-phosphate; LysW-L-glutamate 5-semialdehyde; LysW-L-ornithine

## Modules complete in this genome
* Ornithine biosynthesis, glutamate => ornithine (M00028)
* Arginine biosynthesis, ornithine => arginine (M00844)

## Related pathways
* Citrate cycle (TCA cycle); Pyrimidine metabolism; Alanine, aspartate and glutamate metabolism; Arginine and proline metabolism; D-Amino acid metabolism; Nitrogen metabolism
